2-Oxocarboxylic acid metabolism - Deinococcus soli (ex Cha et al. 2016)
KEGG pathway dch01210
Organism: Deinococcus soli (ex Cha et al. 2016) (Prokaryotes > Bacteria > Deinococcota > Deinococcus)
Derived from the reference map by orthology, which does not show that the pathway is active here.
Only part of this genome's gene assignments is listed here.
Class: Pathway map

Citrate cycle, first carbon oxidation, oxaloacetate => 2-oxoglutarate (module M00010, complete in this genome)
(1) Oxaloacetate + Acetyl-CoA => Citrate. Citrate + CoA <=> Acetyl-CoA + H2O + Oxaloacetate (R00351, EC 2.3.3.1, 2.3.3.3, 2.3.3.5). Catalysed by citrate synthase: SY84_09410, SY84_12415; citrate (Re)-synthase: SY84_09405.
(2) Citrate => Isocitrate. Citrate <=> cis-Aconitate + H2O (R01325, EC 4.2.1.3). Catalysed by aconitate hydratase: SY84_13965. Then: Isocitrate <=> cis-Aconitate + H2O (R01900, EC 4.2.1.3). Catalysed by aconitate hydratase: SY84_13965. Alternatively: Citrate <=> Isocitrate (R01324, EC 4.2.1.3). Catalysed by aconitate hydratase: SY84_13965.
(3) Isocitrate => 2-Oxoglutarate. Isocitrate + NADP+ <=> Oxalosuccinate + NADPH + H+ (R01899, EC 1.1.1.42). Catalysed by isocitrate dehydrogenase: SY84_13940, SY84_15625. Then: Oxalosuccinate <=> 2-Oxoglutarate + CO2 (R00268, EC 1.1.1.42). Catalysed by isocitrate dehydrogenase: SY84_13940, SY84_15625. Alternatively: Isocitrate + NADP+ <=> 2-Oxoglutarate + CO2 + NADPH + H+ (R00267, EC 1.1.1.42). Catalysed by isocitrate dehydrogenase: SY84_13940, SY84_15625.

Lysine biosynthesis, mediated by LysW, 2-aminoadipate => lysine (module M00031, complete in this genome)
(1) L-2-Aminoadipate => LysW-gamma-L-alpha-aminoadipate. L-2-Aminoadipate + alpha-Aminoadipate carrier protein LysW + ATP <=> LysW-gamma-L-alpha-aminoadipate + ADP + Orthophosphate (R09775, EC 6.3.2.43). Catalysed by [lysine-biosynthesis-protein LysW]---L-2-aminoadipate ligase: SY84_02035.
(2) LysW-gamma-L-alpha-aminoadipate => LysW-gamma-L-alpha-aminoadipyl 6-phosphate. LysW-gamma-L-alpha-aminoadipate + ATP <=> LysW-gamma-L-alpha-aminoadipyl 6-phosphate + ADP (R09776, EC 2.7.2.17). Catalysed by [amino group carrier protein]-L-2-aminoadipate/L-glutamate 6-kinase: SY84_15465.
(3) LysW-gamma-L-alpha-aminoadipyl 6-phosphate => LysW-gamma-L-alpha-aminoadipate 6-semialdehyde. LysW-gamma-L-alpha-aminoadipyl 6-phosphate + NADPH + H+ <=> LysW-gamma-L-alpha-aminoadipate 6-semialdehyde + NADP+ + Orthophosphate (R09777, EC 1.2.1.103). Catalysed by [amino group carrier protein]-6-phospho-L-2-aminoadipate/5-phospho-L-glutamate reductase: SY84_01780.
(4) LysW-gamma-L-alpha-aminoadipate 6-semialdehyde => LysW-gamma-L-lysine. LysW-gamma-L-alpha-aminoadipate 6-semialdehyde + L-Glutamate <=> LysW-gamma-L-lysine + 2-Oxoglutarate (R09778, EC 2.6.1.118). Catalysed by [amino-group carrier protein]-gamma-(L-lysyl/L-ornithyl)-L-glutamate aminotransferase: SY84_01295.
(5) LysW-gamma-L-lysine => L-Lysine. LysW-gamma-L-lysine + H2O <=> L-Lysine + alpha-Aminoadipate carrier protein LysW (R09779, EC 3.5.1.130). Catalysed by [amino group carrier protein]-lysine/ornithine hydrolase: SY84_06565.

Lysine biosynthesis, 2-oxoglutarate => 2-oxoadipate (module M00433, complete in this genome)
(1) 2-Oxoglutarate + Acetyl-CoA => (R)-2-Hydroxybutane-1,2,4-tricarboxylate. Acetyl-CoA + H2O + 2-Oxoglutarate <=> (R)-2-Hydroxybutane-1,2,4-tricarboxylate + CoA (R00271, EC 2.3.3.14). Catalysed by homocitrate synthase: SY84_02355.
(2) (R)-2-Hydroxybutane-1,2,4-tricarboxylate => (Z)-But-1-ene-1,2,4-tricarboxylate. (R)-2-Hydroxybutane-1,2,4-tricarboxylate <=> (Z)-But-1-ene-1,2,4-tricarboxylate + H2O (R03444, EC 4.2.1.114). Catalysed by methanogen homoaconitase large subunit: SY84_02060; methanogen homoaconitase small subunit: SY84_02050.
(3) (Z)-But-1-ene-1,2,4-tricarboxylate => Homoisocitrate. Homoisocitrate <=> (Z)-But-1-ene-1,2,4-tricarboxylate + H2O (R04371, EC 4.2.1.114). Catalysed by methanogen homoaconitase large subunit: SY84_02060; methanogen homoaconitase small subunit: SY84_02050.
  Alternative to steps 2-3: (R)-2-Hydroxybutane-1,2,4-tricarboxylate <=> Homoisocitrate (R09720, EC 4.2.1.114). Catalysed by methanogen homoaconitase large subunit: SY84_02060; methanogen homoaconitase small subunit: SY84_02050.
(4) Homoisocitrate => 2-Oxoadipate. Homoisocitrate + NAD+ <=> 2-Oxoadipate + CO2 + NADH + H+ (R01934, EC 1.1.1.87). Catalysed by homoisocitrate dehydrogenase: SY84_04075.

Leucine biosynthesis, 2-oxoisovalerate => 2-oxoisocaproate (module M00432, complete in this genome)
(1) 3-Methyl-2-oxobutanoic acid + Acetyl-CoA => alpha-Isopropylmalate. alpha-Isopropylmalate + CoA <=> Acetyl-CoA + 3-Methyl-2-oxobutanoic acid + H2O (R01213, EC 2.3.3.13). Catalysed by 2-isopropylmalate synthase: SY84_00645.
(2) alpha-Isopropylmalate => (2R,3S)-3-Isopropylmalate. alpha-Isopropylmalate <=> 2-Isopropylmaleate + H2O (R03968, EC 4.2.1.33). Catalysed by 3-isopropylmalate/(R)-2-methylmalate dehydratase large subunit: SY84_03220; 3-isopropylmalate/(R)-2-methylmalate dehydratase small subunit: SY84_03200. Then: (2R,3S)-3-Isopropylmalate <=> 2-Isopropylmaleate + H2O (R04001, EC 4.2.1.33). Catalysed by 3-isopropylmalate/(R)-2-methylmalate dehydratase large subunit: SY84_03220; 3-isopropylmalate/(R)-2-methylmalate dehydratase small subunit: SY84_03200.
(3) (2R,3S)-3-Isopropylmalate => 4-Methyl-2-oxopentanoate. (2R,3S)-3-Isopropylmalate + NAD+ <=> (2S)-2-Isopropyl-3-oxosuccinate + NADH + H+ (R04426, EC 1.1.1.85). Catalysed by 3-isopropylmalate dehydrogenase: SY84_03195. Then: 4-Methyl-2-oxopentanoate + CO2 <=> (2S)-2-Isopropyl-3-oxosuccinate (R01652). Non-enzymatic.

Valine/isoleucine biosynthesis, pyruvate => valine / 2-oxobutanoate => isoleucine (module M00019, partly present)
(1) Pyruvate => (S)-2-Acetolactate. (S)-2-Acetolactate + CO2 <=> 2 Pyruvate (R00226, EC 2.2.1.6). Catalysed by acetolactate synthase I/II/III large subunit: SY84_01285; acetolactate synthase I/III small subunit: SY84_01280.
(2) (S)-2-Acetolactate <=> 3-Hydroxy-3-methyl-2-oxobutanoic acid (R05071, EC 1.1.1.86). Catalysed by ketol-acid reductoisomerase: SY84_01275.
(3) 3-Hydroxy-3-methyl-2-oxobutanoic acid => (R)-2,3-Dihydroxy-3-methylbutanoate. (R)-2,3-Dihydroxy-3-methylbutanoate + NADP+ <=> 3-Hydroxy-3-methyl-2-oxobutanoic acid + NADPH + H+ (R04440, EC 1.1.1.86). Catalysed by ketol-acid reductoisomerase: SY84_01275.
  Alternative to steps 2-3: (S)-2-Acetolactate => (R)-2,3-Dihydroxy-3-methylbutanoate. (R)-2,3-Dihydroxy-3-methylbutanoate + NADP+ <=> (S)-2-Acetolactate + NADPH + H+ (R04439, EC 1.1.1.86). Catalysed by ketol-acid reductoisomerase: SY84_01275.
(4) (R)-2,3-Dihydroxy-3-methylbutanoate => 3-Methyl-2-oxobutanoic acid. Reaction R04441.
(5) 3-Methyl-2-oxobutanoic acid <=> L-Valine. L-Valine + 2-Oxoglutarate <=> 3-Methyl-2-oxobutanoic acid + L-Glutamate (R01214, EC 2.6.1.42). Catalysed by branched-chain amino acid aminotransferase: SY84_04125.
(6) New starting compound: 2-Oxobutanoate => (S)-2-Aceto-2-hydroxybutanoate. Pyruvate + 2-Oxobutanoate <=> (S)-2-Aceto-2-hydroxybutanoate + CO2 (R08648, EC 2.2.1.6). Catalysed by acetolactate synthase I/II/III large subunit: SY84_01285; acetolactate synthase I/III small subunit: SY84_01280.
(7) (S)-2-Aceto-2-hydroxybutanoate <=> (R)-3-Hydroxy-3-methyl-2-oxopentanoate (R05069, EC 1.1.1.86). Catalysed by ketol-acid reductoisomerase: SY84_01275.
(8) (R)-3-Hydroxy-3-methyl-2-oxopentanoate => (R)-2,3-Dihydroxy-3-methylpentanoate. (R)-2,3-Dihydroxy-3-methylpentanoate + NADP+ <=> (R)-3-Hydroxy-3-methyl-2-oxopentanoate + NADPH + H+ (R05068, EC 1.1.1.86). Catalysed by ketol-acid reductoisomerase: SY84_01275.
(9) (R)-2,3-Dihydroxy-3-methylpentanoate => (S)-3-Methyl-2-oxopentanoic acid. Reaction R05070.
(10) (S)-3-Methyl-2-oxopentanoic acid <=> L-Isoleucine. L-Isoleucine + 2-Oxoglutarate <=> (S)-3-Methyl-2-oxopentanoic acid + L-Glutamate (R02199, EC 2.6.1.42). Catalysed by branched-chain amino acid aminotransferase: SY84_04125.

Ornithine biosynthesis, glutamate => ornithine (module M00028, partly present)
(1) L-Glutamate => N-Acetyl-L-glutamate. Acetyl-CoA + L-Glutamate <=> CoA + N-Acetyl-L-glutamate (R00259, EC 2.3.1.1). Catalysed by amino-acid N-acetyltransferase: SY84_09835; glutamate N-acetyltransferase / amino-acid N-acetyltransferase: SY84_14865.
(2) N-Acetyl-L-glutamate => N-Acetyl-L-glutamate 5-phosphate. ATP + N-Acetyl-L-glutamate <=> ADP + N-Acetyl-L-glutamate 5-phosphate (R02649, EC 2.7.2.8). Catalysed by acetylglutamate kinase: SY84_12075.
(3) N-Acetyl-L-glutamate 5-phosphate => N-Acetyl-L-glutamate 5-semialdehyde. N-Acetyl-L-glutamate 5-semialdehyde + Orthophosphate + NADP+ <=> N-Acetyl-L-glutamate 5-phosphate + NADPH + H+ (R03443, EC 1.2.1.38). Catalysed by N-acetyl-gamma-glutamyl-phosphate reductase: SY84_04180.
(4) N-Acetyl-L-glutamate 5-semialdehyde => N-Acetylornithine. Reaction R02283.
(5) N-Acetylornithine => L-Ornithine. N-Acetylornithine + L-Glutamate <=> L-Ornithine + N-Acetyl-L-glutamate (R02282, EC 2.3.1.35). Catalysed by glutamate N-acetyltransferase / amino-acid N-acetyltransferase: SY84_14865.

Ornithine biosynthesis, mediated by LysW, glutamate => ornithine (module M00763, partly present)
(1) L-Glutamate => LysW-L-glutamate. Reaction R10929.
(2) LysW-L-glutamate => LysW-L-glutamyl 5-phosphate. LysW-L-glutamate + ATP <=> LysW-L-glutamyl 5-phosphate + ADP (R10930, EC 2.7.2.19). Catalysed by [amino group carrier protein]-L-2-aminoadipate/L-glutamate 6-kinase: SY84_15465.
(3) LysW-L-glutamyl 5-phosphate => LysW-L-glutamate 5-semialdehyde. LysW-L-glutamyl 5-phosphate + NADPH + H+ <=> LysW-L-glutamate 5-semialdehyde + NADP+ + Orthophosphate (R10931, EC 1.2.1.106). Catalysed by [amino group carrier protein]-6-phospho-L-2-aminoadipate/5-phospho-L-glutamate reductase: SY84_01780.
(4) LysW-L-glutamate 5-semialdehyde => LysW-L-ornithine. LysW-L-glutamate 5-semialdehyde + L-Glutamate <=> LysW-L-ornithine + 2-Oxoglutarate (R10932, EC 2.6.1.-). Catalysed by [amino-group carrier protein]-gamma-(L-lysyl/L-ornithyl)-L-glutamate aminotransferase: SY84_01295.
(5) LysW-L-ornithine => L-Ornithine. LysW-L-ornithine + H2O <=> L-Ornithine + alpha-Aminoadipate carrier protein LysW (R10933, EC 3.5.1.132). Catalysed by [amino group carrier protein]-lysine/ornithine hydrolase: SY84_06565.

Isoleucine biosynthesis, pyruvate => 2-oxobutanoate (module M00535, partly present)
(1) Pyruvate => (R)-2-Methylmalate. Reaction R07399.
(2) (R)-2-Methylmalate => 2-Methylmaleate. (R)-2-Methylmalate <=> 2-Methylmaleate + H2O (R03896, EC 4.2.1.35). Catalysed by 3-isopropylmalate/(R)-2-methylmalate dehydratase large subunit: SY84_03220; 3-isopropylmalate/(R)-2-methylmalate dehydratase small subunit: SY84_03200.
(3) 2-Methylmaleate => D-erythro-3-Methylmalate. 2-Methylmaleate + H2O <=> D-erythro-3-Methylmalate (R03898, EC 4.2.1.35). Catalysed by 3-isopropylmalate/(R)-2-methylmalate dehydratase large subunit: SY84_03220; 3-isopropylmalate/(R)-2-methylmalate dehydratase small subunit: SY84_03200.
(4) D-erythro-3-Methylmalate => 2-Oxobutanoate. 2-Oxobutanoate + CO2 + NADH + H+ <=> D-erythro-3-Methylmalate + NAD+ (R00994, EC 1.1.1.85). Catalysed by 3-isopropylmalate dehydrogenase: SY84_03195.

Further reactions
  (R)-(Homo)2-citrate => cis-(Homo)2-aconitate. (R)-(Homo)2-citrate <=> cis-(Homo)2-aconitate + H2O (R10392, EC 4.2.1.114). Catalysed by methanogen homoaconitase large subunit: SY84_02060; methanogen homoaconitase small subunit: SY84_02050.
  cis-(Homo)2-aconitate => (-)-threo-Iso(homo)2-citrate. cis-(Homo)2-aconitate + H2O <=> (-)-threo-Iso(homo)2-citrate (R10393, EC 4.2.1.114). Catalysed by methanogen homoaconitase large subunit: SY84_02060; methanogen homoaconitase small subunit: SY84_02050.
  (R)-(Homo)2-citrate <=> (-)-threo-Iso(homo)2-citrate (R10391, EC 4.2.1.114). Catalysed by methanogen homoaconitase large subunit: SY84_02060; methanogen homoaconitase small subunit: SY84_02050.
  (R)-(Homo)3-citrate => cis-(Homo)3-aconitate. (R)-(Homo)3-citrate <=> cis-(Homo)3-aconitate + H2O (R10395, EC 4.2.1.114). Catalysed by methanogen homoaconitase large subunit: SY84_02060; methanogen homoaconitase small subunit: SY84_02050.
  cis-(Homo)3-aconitate => (-)-threo-Iso(homo)3-citrate. cis-(Homo)3-aconitate + H2O <=> (-)-threo-Iso(homo)3-citrate (R10396, EC 4.2.1.114). Catalysed by methanogen homoaconitase large subunit: SY84_02060; methanogen homoaconitase small subunit: SY84_02050.
  (R)-(Homo)3-citrate <=> (-)-threo-Iso(homo)3-citrate (R10394, EC 4.2.1.114). Catalysed by methanogen homoaconitase large subunit: SY84_02060; methanogen homoaconitase small subunit: SY84_02050.
  L-Aspartate => 4-Phospho-L-aspartate. ATP + L-Aspartate <=> ADP + 4-Phospho-L-aspartate (R00480, EC 2.7.2.4). Catalysed by aspartate kinase: SY84_01055.
  4-Phospho-L-aspartate => L-Aspartate 4-semialdehyde. L-Aspartate 4-semialdehyde + Orthophosphate + NADP+ <=> 4-Phospho-L-aspartate + NADPH + H+ (R02291, EC 1.2.1.11). Catalysed by aspartate-semialdehyde dehydrogenase: SY84_12505.
  Links 2-Oxoglutarate + L-Phenylalanine and L-Glutamate + Phenylpyruvate. L-Phenylalanine + 2-Oxoglutarate <=> Phenylpyruvate + L-Glutamate (R00694, EC 2.6.1.1). Catalysed by aspartate aminotransferase: SY84_02730; aspartate aminotransferase: SY84_12470.
  Links 2-Oxoglutarate + L-Tyrosine and L-Glutamate + 3-(4-Hydroxyphenyl)pyruvate. L-Tyrosine + 2-Oxoglutarate <=> 3-(4-Hydroxyphenyl)pyruvate + L-Glutamate (R00734, EC 2.6.1.1). Catalysed by aspartate aminotransferase: SY84_02730; aspartate aminotransferase: SY84_12470.
  2-Oxoglutarate => Succinyl-CoA. 2-Oxoglutarate + CoA + NAD+ <=> Succinyl-CoA + CO2 + NADH + H+ (R08549, EC 1.2.1.105). Catalysed by 2-oxoglutarate dehydrogenase E1 component: sucA (SY84_10455); dihydrolipoyl dehydrogenase: SY84_07945, SY84_08120; 2-oxoglutarate dehydrogenase E2 component (dihydrolipoamide succinyltransferase): SY84_10445.
  Homoisocitrate => Oxaloglutarate. Homoisocitrate + NAD+ <=> Oxaloglutarate + NADH + H+ (R04862, EC 1.1.1.87). Catalysed by homoisocitrate dehydrogenase: SY84_04075.
  Oxaloglutarate => 2-Oxoadipate. Oxaloglutarate <=> 2-Oxoadipate + CO2 (R01936, EC 1.1.1.87). Catalysed by homoisocitrate dehydrogenase: SY84_04075.
  2-Oxoadipate => Glutaryl-CoA. 2-Oxoadipate + CoA + NAD+ <=> Glutaryl-CoA + CO2 + NADH + H+ (R01933, EC 1.2.1.-). Catalysed by dihydrolipoyl dehydrogenase: SY84_07945, SY84_08120; 2-oxoglutarate dehydrogenase E2 component (dihydrolipoamide succinyltransferase): SY84_10445.
  Pyruvate => Acetyl-CoA. Pyruvate + CoA + NAD+ <=> Acetyl-CoA + CO2 + NADH + H+ (R00209, EC 1.2.1.104). Catalysed by pyruvate dehydrogenase E1 component subunit alpha: SY84_05485; pyruvate dehydrogenase E1 component subunit beta: SY84_05490; pyruvate dehydrogenase E1 component: SY84_11490; dihydrolipoyl dehydrogenase: SY84_07945, SY84_08120; pyruvate dehydrogenase E2 component (dihydrolipoyllysine-residue acetyltransferase): SY84_11495.
  3-Methyl-2-oxobutanoic acid => 2-Methylpropanoyl-CoA. 3-Methyl-2-oxobutanoic acid + CoA + NAD+ <=> 2-Methylpropanoyl-CoA + CO2 + NADH + H+ (R01210, EC 1.2.1.25). Catalysed by 2-oxoisovalerate dehydrogenase E1 component subunit alpha: SY84_08920; 2-oxoisovalerate dehydrogenase E1 component subunit beta: SY84_08915; dihydrolipoyl dehydrogenase: SY84_07945, SY84_08120; 2-oxoisovalerate dehydrogenase E2 component (dihydrolipoyl transacylase): SY84_08905.
  2-Oxobutanoate <=> (S)-2-Aminobutanoate. (S)-2-Aminobutanoate + 2-Oxoglutarate <=> 2-Oxobutanoate + L-Glutamate (R10991, EC 2.6.1.42). Catalysed by branched-chain amino acid aminotransferase: SY84_04125.
  (S)-3-Methyl-2-oxopentanoic acid => (S)-2-Methylbutanoyl-CoA. (S)-3-Methyl-2-oxopentanoic acid + CoA + NAD+ <=> (S)-2-Methylbutanoyl-CoA + CO2 + NADH + H+ (R03171, EC 1.2.1.25). Catalysed by 2-oxoisovalerate dehydrogenase E1 component subunit alpha: SY84_08920; 2-oxoisovalerate dehydrogenase E1 component subunit beta: SY84_08915; dihydrolipoyl dehydrogenase: SY84_07945, SY84_08120; 2-oxoisovalerate dehydrogenase E2 component (dihydrolipoyl transacylase): SY84_08905.
  Oxaloacetate <=> L-Aspartate. L-Aspartate + 2-Oxoglutarate <=> Oxaloacetate + L-Glutamate (R00355, EC 2.6.1.1). Catalysed by aspartate aminotransferase: SY84_02730; aspartate aminotransferase: SY84_12470.
  alpha-Isopropylmalate => (2R,3S)-3-Isopropylmalate. (2R,3S)-3-Isopropylmalate <=> alpha-Isopropylmalate (R10170, EC 4.2.1.33). Catalysed by 3-isopropylmalate/(R)-2-methylmalate dehydratase large subunit: SY84_03220; 3-isopropylmalate/(R)-2-methylmalate dehydratase small subunit: SY84_03200.
  (2R,3S)-3-Isopropylmalate => 4-Methyl-2-oxopentanoate. (2R,3S)-3-Isopropylmalate + NAD+ <=> 4-Methyl-2-oxopentanoate + CO2 + NADH + H+ (R10052, EC 1.1.1.85). Catalysed by 3-isopropylmalate dehydrogenase: SY84_03195.
  4-Methyl-2-oxopentanoate <=> L-Leucine. L-Leucine + 2-Oxoglutarate <=> 4-Methyl-2-oxopentanoate + L-Glutamate (R01090, EC 2.6.1.42). Catalysed by branched-chain amino acid aminotransferase: SY84_04125.
  4-Methyl-2-oxopentanoate => 3-Methylbutanoyl-CoA. 4-Methyl-2-oxopentanoate + CoA + NAD+ <=> 3-Methylbutanoyl-CoA + CO2 + NADH + H+ (R01651, EC 1.2.1.25). Catalysed by 2-oxoisovalerate dehydrogenase E1 component subunit alpha: SY84_08920; 2-oxoisovalerate dehydrogenase E1 component subunit beta: SY84_08915; dihydrolipoyl dehydrogenase: SY84_07945, SY84_08120; 2-oxoisovalerate dehydrogenase E2 component (dihydrolipoyl transacylase): SY84_08905.
  L-Alanine <=> Pyruvate. L-Alanine + Glyoxylate <=> Pyruvate + Glycine (R00369, EC 2.6.1.44). Catalysed by alanine-glyoxylate transaminase / serine-glyoxylate transaminase / serine-pyruvate transaminase: SY84_00960.
  2-(2'-Methylthio)ethylmalic acid <=> 3-(2'-Methylthio)ethylmalic acid (R08620, EC 4.2.1.170). Catalysed by 3-isopropylmalate/(R)-2-methylmalate dehydratase large subunit: SY84_03220.
  Links 2-Oxo-5-methylthiopentanoic acid and Homomethionine. 2-Oxo-5-methylthiopentanoic acid + L-Amino acid <=> Homomethionine + 2-Oxo acid (R08622, EC 2.6.1.-). Catalysed by branched-chain amino acid aminotransferase: SY84_04125.
  2-(3'-Methylthio)propylmalic acid <=> 3-(3'-Methylthio)propylmalic acid (R08624, EC 4.2.1.170). Catalysed by 3-isopropylmalate/(R)-2-methylmalate dehydratase large subunit: SY84_03220.
  Links 2-Oxo-6-methylthiohexanoic acid and Dihomomethionine. 2-Oxo-6-methylthiohexanoic acid + L-Amino acid <=> Dihomomethionine + 2-Oxo acid (R08626, EC 2.6.1.-). Catalysed by branched-chain amino acid aminotransferase: SY84_04125.
  2-(4'-Methylthio)butylmalic acid <=> 3-(4'-Methylthio)butylmalic acid (R08628, EC 4.2.1.170). Catalysed by 3-isopropylmalate/(R)-2-methylmalate dehydratase large subunit: SY84_03220.
  2-(5'-Methylthio)pentylmalic acid <=> 3-(5'-Methylthio)pentylmalic acid (R08634, EC 4.2.1.170). Catalysed by 3-isopropylmalate/(R)-2-methylmalate dehydratase large subunit: SY84_03220.
  2-(6'-Methylthio)hexylmalic acid <=> 3-(6'-Methylthio)hexylmalic acid (R08641, EC 4.2.1.170). Catalysed by 3-isopropylmalate/(R)-2-methylmalate dehydratase large subunit: SY84_03220.
  2-(7'-Methylthio)heptylmalic acid <=> 3-(7'-Methylthio)heptylmalic acid (R08645, EC 4.2.1.170). Catalysed by 3-isopropylmalate/(R)-2-methylmalate dehydratase large subunit: SY84_03220.

Modules complete in this genome
  Lysine biosynthesis, mediated by LysW, 2-aminoadipate => lysine (M00031)
  Citrate cycle, first carbon oxidation, oxaloacetate => 2-oxoglutarate (M00010)
  Citrate cycle, second carbon oxidation, 2-oxoglutarate => oxaloacetate (M00011)
  Lysine biosynthesis, 2-oxoglutarate => 2-oxoadipate (M00433)
  Leucine biosynthesis, 2-oxoisovalerate => 2-oxoisocaproate (M00432)
  Pyruvate oxidation, pyruvate => acetyl-CoA (M00307)
